Reactions with no subsystem in Paracoccus denitrificans (strain Pd 1222) (part 2 of 6)
Subsystem of Path2Models BMID000000140337, a genome-scale metabolic model of Paracoccus denitrificans (strain Pd 1222). It holds 837 reactions and 677 genes.

137. MNXR24363_i
   H2O + dCTP(3-) + an oxidized flavodoxin <-> a reduced flavodoxin + CTP(3-)  (intracellular)

138. RXN-13837
   7-oxoheptanoyl-[acyl-carrier-protein]: + an oxidized flavodoxin + H2O <-> a pimelyl-[acp] + a reduced flavodoxin + H(+)  (intracellular)

139. MNXR37414_i, EC 2.3.1.47
   H(+) + a pimelyl-[acp] + L-alanine zwitterion <-> 8-amino-7-oxononanoic acid zwitterion + CO(2) + holo-[acyl-carrier protein]  (intracellular)
   Genes: MetaCyc_GCVQ_2959_MONOMER

140. MNXR38095_i, EC 2.3.1.129
   UDP-N-acetyl-alpha-D-glucosamine(2-) + an (3R)-3-hydroxymyristoyl-[acp] <-> UDP-3-O-[(3R)-3-hydroxytetradecanoyl]-N-acetyl-alpha-D-glucosamine + holo-[acyl-carrier protein]  (intracellular)
   Genes: MetaCyc_GCVQ_3950_MONOMER

141. RXN3O-5304
   a stearoyl-[acp] + CoA <-> stearoyl-CoA(4-) + holo-[acyl-carrier protein]  (intracellular)
   Genes: MetaCyc_GCVQ_4633_MONOMER or MetaCyc_GCVQ_4863_MONOMER or MetaCyc_GCVQ_1122_MONOMER or MetaCyc_GCVQ_2044_MONOMER

142. MNXR62017_i, EC 2.3.1.39
   H(+) + holo-[acyl-carrier protein] + malonyl-CoA <-> CoA + a malonyl-[acp]  (intracellular)
   Genes: MetaCyc_GCVQ_1790_MONOMER or MetaCyc_GCVQ_4633_MONOMER or MetaCyc_GCVQ_4863_MONOMER or MetaCyc_GCVQ_1122_MONOMER or MetaCyc_GCVQ_2044_MONOMER

143. MNXR37884_i, EC 2.3.1.41
   CO(2) + a 3-oxo-myristoyl-[acp] + holo-[acyl-carrier protein] <-> a dodecanoyl-[acp] + a malonyl-[acp]  (intracellular)
   Genes: MetaCyc_GCVQ_4633_MONOMER or MetaCyc_GCVQ_4863_MONOMER or MetaCyc_GCVQ_2946_MONOMER or MetaCyc_GCVQ_680_MONOMER or MetaCyc_GCVQ_1122_MONOMER or MetaCyc_GCVQ_1887_MONOMER or MetaCyc_GCVQ_2044_MONOMER or MetaCyc_GCVQ_2479_MONOMER

144. MNXR37881_i, EC 2.3.1.41
   CO(2) + a 3-oxo-octanoyl-[acp] + holo-[acyl-carrier protein] <-> a malonyl-[acp] + a hexanoyl-[acp]  (intracellular)
   Genes: MetaCyc_GCVQ_2946_MONOMER or MetaCyc_GCVQ_680_MONOMER or MetaCyc_GCVQ_1887_MONOMER or MetaCyc_GCVQ_2479_MONOMER

145. MNXR37931_i
   a cis-Δ3-decenoyl-[acp] + a malonyl-[acp] <-> a 3-oxo-cis-Δ5-dodecenoyl-[acp] + CO(2) + holo-[acyl-carrier protein]  (intracellular)

146. MNXR24130_i, EC 1.1.1.100
   H(+) + a 3-oxo-cis-Δ5-dodecenoyl-[acp] + NADPH <-> a 3R-hydroxy cis Δ5-dodecenoyl-[acp] + NADP(+)  (intracellular)
   Genes: MetaCyc_GCVQ_1270_MONOMER

147. MNXR24131_i, EC 4.2.1.59
   a trans-Δ3-cis-Δ5-dodecenoyl-[acp] + H2O <-> a 3R-hydroxy cis Δ5-dodecenoyl-[acp]  (intracellular)
   Genes: MetaCyc_GCVQ_3949_MONOMER

148. MNXR62742_i, EC 1.1.1.100
   H(+) + NADPH + a 3-oxo-docosapentaenoyl [acp] <-> NADP(+) + 3R-hydroxy-docosapentaenoyl [acp]  (intracellular)
   Genes: MetaCyc_GCVQ_4633_MONOMER or MetaCyc_GCVQ_4863_MONOMER or MetaCyc_GCVQ_1122_MONOMER or MetaCyc_GCVQ_1270_MONOMER or MetaCyc_GCVQ_2044_MONOMER

149. MNXR20331_i, EC 1.3.1.10
   H(+) + a trans-2-enoyl-[acyl-carrier protein] + NADPH <-> NADP(+) + a 2,3,4-saturated fatty acyl-[acp]  (intracellular)
   Genes: MetaCyc_GCVQ_4633_MONOMER or MetaCyc_GCVQ_4863_MONOMER or MetaCyc_GCVQ_869_MONOMER or MetaCyc_GCVQ_1122_MONOMER or MetaCyc_GCVQ_2044_MONOMER

150. MNXR36837_i, EC 2.3.1.41
   CO(2) + a 3-oxoacyl-[acp] + holo-[acyl-carrier protein] <-> a 2,3,4-saturated fatty acyl-[acp] + a malonyl-[acp]  (intracellular)
   Genes: MetaCyc_GCVQ_4633_MONOMER or MetaCyc_GCVQ_4863_MONOMER or MetaCyc_GCVQ_2946_MONOMER or MetaCyc_GCVQ_680_MONOMER or MetaCyc_GCVQ_1122_MONOMER or MetaCyc_GCVQ_1887_MONOMER or MetaCyc_GCVQ_2044_MONOMER or MetaCyc_GCVQ_2479_MONOMER

151. MNXR20330_i, EC 1.3.1.9
   H(+) + NADH(2-) + a trans-2-enoyl-[acyl-carrier protein] <-> a 2,3,4-saturated fatty acyl-[acp] + NAD(+)  (intracellular)

152. MNXR23091_i, EC 1.2.1.-
   2 H2O + L-1-piperideine-6-carboxylate + NAD(+) <-> H(+) + NADH(2-) + L-2-aminoadipate  (intracellular)

153. RXN-13773
   L-gluconate: C6H11O7 + NAD(+) <-> 5-dehydro-L-gluconate: C6H9O7 + NADH(2-) + H(+)  (intracellular)

154. RXN-13771
   L-glucose + NAD(+) <-> L-glucono-1,5-lactone: C6H10O6 + NADH(2-) + H(+)  (intracellular)

155. MNXR23444_i, EC 1.14.99.40
   H(+) + NADH(2-) + FMNH2 + dioxygen <-> 5,6-dimethylbenzimidazole + D-erythrose 4-phosphate(2-) + unknown + NAD(+)  (intracellular)
   Genes: MetaCyc_GCVQ_2568_MONOMER

156. MNXR24134_i
   selenophosphate + tRNA containing 5-methylaminomethyl-2-thiouridylate <-> tRNA containing 5-methylaminomethyl-2-selenouridine + unknown  (intracellular)
   Genes: MetaCyc_GCVQ_533_MONOMER

157. MNXR37188_i, EC 1.1.1.57
   H(+) + NADH(2-) + keto-D-fructuronate <-> D-mannonate + NAD(+)  (intracellular)
   Genes: MetaCyc_GCVQ_5103_MONOMER

158. MNXR37261_i, EC 1.14.13.83
   H2O + NAD(+) + precorrin-3B <-> H(+) + NADH(2-) + precorrin-3A(7-) + dioxygen  (intracellular)
   Genes: MetaCyc_GCVQ_2574_MONOMER

159. RXN-13854
   NH4(+) + 2 H2O + 3 NAD(+) <-> nitrite + 3 NADH(2-) + 4 H(+)  (intracellular)
   Genes: MetaCyc_GCVQ_666_MONOMER

160. MNXR3068_i, EC 1.1.1.286, 1.1.1.41
   D-threo-isocitrate(3-) + NAD(+) <-> NADH(2-) + CO(2) + 2-oxoglutarate  (intracellular)
   Genes: MetaCyc_GCVQ_3003_MONOMER

161. MNXR61606_i, EC 2.6.1.57
   2-oxoglutarate + aromatic amino acid <-> L-glutamate + an aromatic oxo-acid  (intracellular)
   Genes: MetaCyc_GCVQ_641_MONOMER

162. MNXR63001_i
   L-glutamate + N-acetylglutaminylglutamine amide <-> L-glutamine zwitterion + N-acetylglutaminylglutamine  (intracellular)
   Genes: MetaCyc_GCVQ_611_MONOMER or MetaCyc_GCVQ_1412_MONOMER or MetaCyc_GCVQ_1451_MONOMER

163. MNXR63000_i
   H(+) + CoA + H2O + N-acetylglutaminylglutamine <-> acetyl-CoA(4-) + 2 L-glutamine zwitterion  (intracellular)

164. MNXR61851_i, EC 2.3.1.9
   CoA + acetoacetyl-CoA <-> 2 acetyl-CoA(4-)  (intracellular)
   Genes: MetaCyc_GCVQ_4854_MONOMER or MetaCyc_GCVQ_4862_MONOMER or MetaCyc_GCVQ_5065_MONOMER or MetaCyc_GCVQ_2912_MONOMER or MetaCyc_GCVQ_2949_MONOMER or MetaCyc_GCVQ_2065_MONOMER or MetaCyc_GCVQ_2704_MONOMER

165. MNXR63950_i, EC 2.3.1.16, 2.3.1.n11
   CoA + 3-oxo-5,6-dehydrosuberyl-CoA <-> acetyl-CoA(4-) + 2,3-dehydroadipyl-CoA  (intracellular)
   Genes: MetaCyc_GCVQ_4854_MONOMER

166. MNXR63951_i, EC 4.2.1.17
   H2O + 2,3-dehydroadipyl-CoA <-> 3-hydroxyadipyl-CoA  (intracellular)
   Genes: MetaCyc_GCVQ_4847_MONOMER or MetaCyc_GCVQ_5035_MONOMER or MetaCyc_GCVQ_2947_MONOMER or MetaCyc_GCVQ_3009_MONOMER or MetaCyc_GCVQ_3258_MONOMER or MetaCyc_GCVQ_4022_MONOMER or MetaCyc_GCVQ_4524_MONOMER or MetaCyc_GCVQ_4556_MONOMER or MetaCyc_GCVQ_2726_MONOMER or MetaCyc_GCVQ_4842_MONOMER or MetaCyc_GCVQ_5133_MONOMER or MetaCyc_GCVQ_3685_MONOMER or MetaCyc_GCVQ_2601_MONOMER

167. MNXR55229_i
   3 H(+) + acetyl-CoA(4-) + 3-hydroxyadipyl-CoA <-> CoA + 2-[(1R,6S)-1,6-dihydroxycyclohexa-2,4-dien-1-yl]acetyl-coA + 2 H2O  (intracellular)
   Genes: MetaCyc_GCVQ_5035_MONOMER or MetaCyc_GCVQ_2947_MONOMER or MetaCyc_GCVQ_3009_MONOMER or MetaCyc_GCVQ_3258_MONOMER or MetaCyc_GCVQ_4022_MONOMER or MetaCyc_GCVQ_4524_MONOMER or MetaCyc_GCVQ_4556_MONOMER

168. MNXR63213_i, EC 2.3.1.174
   CoA + 3-oxoadipyl-CoA(5-) <-> acetyl-CoA(4-) + succinyl-CoA  (intracellular)
   Genes: MetaCyc_GCVQ_4854_MONOMER or MetaCyc_GCVQ_5065_MONOMER

169. MNXR62033_i, EC 5.4.99.2
   (R)-methylmalonyl-CoA <-> succinyl-CoA  (intracellular)
   Genes: MetaCyc_GCVQ_3724_MONOMER or MetaCyc_GCVQ_3918_MONOMER

170. MNXR64187_i, EC 6.2.1.5
   ADP + phosphate + succinyl-CoA <-> CoA + succinate(2-) + ATP  (intracellular)
   Genes: MetaCyc_GCVQ_569_MONOMER or MetaCyc_GCVQ_570_MONOMER

171. R02508, EC 2.5.1.48
   H(+) + succinate(2-) + cystathionine <-> L-cysteine zwitterion + O-succinyl-L-homoserinate(1-)  (intracellular)
   Genes: Pden_5069

172. O3-acetyl-L-serine:thiosulfate 2-amino-2-carboxyethyltransferase (reducing, L-cysteine-forming), EC 2.5.1.47, 2.5.1.49, 4.2.99.8
   H(+) + thioredoxin + trioxidosulfanidosulfate(1-) + O-acetyl-L-serine zwitterion <-> thioredoxin disulfide + acetate + L-cysteine zwitterion + HSO(3)(-)  (intracellular)
   Genes: Pden_3861 or Pden_1933

173. citrate oxaloacetate-lyase (forming acetate from the pro-S carboxymethyl group of citrate), EC 4.1.3.6
   citrate <-> acetate + oxaloacetate  (intracellular)
   Genes: Pden_4110 or Pden_3716 or MetaCyc_GCVQ_811_MONOMER

174. O3-Acetyl-L-serine acetate-lyase (adding hydrogen sulfide), EC 2.5.1.47
   2 H(+) + acetate + L-selenocysteine zwitterion <-> H(+) + O-acetyl-L-serine zwitterion + hydrogen selenide  (intracellular)
   Genes: MetaCyc_GCVQ_3904_MONOMER

175. MNXR62703_i
   H(+) + NADPH + glutathioselenol(1-) <-> NADP(+) + glutathione + hydrogen selenide  (intracellular)

176. MNXR23659_i, EC 2.3.2.2
   hypoglycin A + glutathione <-> hypoglycin B + L-cysteinylglycine  (intracellular)
   Genes: MetaCyc_GCVQ_671_MONOMER

177. MNXR23095_i
   glutathione + intracellular S0 <-> S-sulfanylglutathionate(1-)  (intracellular)

178. MNXR37333_i
   2 H(+) + 2 S-sulfanylglutathionate(1-) <-> bisorganyltrisulfane + hydrogen sulfide  (intracellular)

179. MNXR63990_i, EC 2.8.1.8
   2 5'-deoxyadenosine + 2 L-methionine zwitterion + a [lipoyl-carrier protein] N6-lipoyl-L-lysine <-> 2 S-adenosyl-L-methionine + a [lipoyl-carrier protein] N6-octanoyl-L-lysine + 2 hydrogen sulfide  (intracellular)
   Genes: MetaCyc_GCVQ_1392_MONOMER

180. MNXR62756_i, EC 2.3.1.-
   a [glycine-cleavage complex H protein] N6-octanoyl-L-lysine + lipoylprotein <-> a [lipoyl-carrier protein] N6-octanoyl-L-lysine + glycine cleavage system lipoyl carrier  (intracellular)

181. MNXR63877_i
   ATP + octanoate + lipoylprotein <-> diphosphate(3-) + AMP + a [lipoyl-carrier protein] N6-octanoyl-L-lysine  (intracellular)

182. MNXR63989_i, EC 2.3.1.181
   an octanoyl-[acp] + lipoylprotein <-> a [lipoyl-carrier protein] N6-octanoyl-L-lysine + holo-[acyl-carrier protein]  (intracellular)
   Genes: MetaCyc_GCVQ_1966_MONOMER

183. MNXR38093_i, EC 2.3.1.191
   H(+) + UDP-2,3-bis(3-hydroxytetradecanoyl)-D-glucosamine(2-) + holo-[acyl-carrier protein] <-> UDP-3-O-[(3R)-3-hydroxytetradecanoyl]-D-glucosamine(1-) + an (3R)-3-hydroxymyristoyl-[acp]  (intracellular)
   Genes: MetaCyc_GCVQ_4554_MONOMER or MetaCyc_GCVQ_1256_MONOMER

184. MNXR23879_i, EC 4.2.1.59
   H2O + a trans tetradec-2-enoyl-[acp] <-> an (3R)-3-hydroxymyristoyl-[acp]  (intracellular)
   Genes: MetaCyc_GCVQ_4633_MONOMER or MetaCyc_GCVQ_4863_MONOMER or MetaCyc_GCVQ_1122_MONOMER or MetaCyc_GCVQ_2044_MONOMER

185. MNXR23878_i, EC 1.1.1.100
   H(+) + NADPH + a 3-oxo-myristoyl-[acp] <-> NADP(+) + an (3R)-3-hydroxymyristoyl-[acp]  (intracellular)

186. MNXR19616_i, EC 1.1.1.100
   H(+) + NADPH + a 3-oxoacyl-[acp] <-> NADP(+) + a (3R)-3-hydroxyacyl-[acyl-carrier protein]  (intracellular)
   Genes: MetaCyc_GCVQ_4633_MONOMER or MetaCyc_GCVQ_4863_MONOMER or MetaCyc_GCVQ_1122_MONOMER or MetaCyc_GCVQ_1270_MONOMER or MetaCyc_GCVQ_2044_MONOMER

187. MNXR19611_i, EC 4.2.1.59
   H2O + a trans-2-enoyl-[acyl-carrier protein] <-> a (3R)-3-hydroxyacyl-[acyl-carrier protein]  (intracellular)
   Genes: MetaCyc_GCVQ_3949_MONOMER or MetaCyc_GCVQ_4633_MONOMER or MetaCyc_GCVQ_4863_MONOMER or MetaCyc_GCVQ_1122_MONOMER or MetaCyc_GCVQ_2044_MONOMER

188. MNXR23876_i, EC 1.3.1.39
   H(+) + NADPH + a trans dodec-2-enoyl-[acp] <-> NADP(+) + a dodecanoyl-[acp]  (intracellular)

189. MNXR63796_i, EC 2.3.1.41
   H(+) + a dodecanoyl-[acp] + malonyl-CoA <-> CoA + CO(2) + a 3-oxo-myristoyl-[acp]  (intracellular)
   Genes: MetaCyc_GCVQ_848_MONOMER or MetaCyc_GCVQ_1258_MONOMER or MetaCyc_GCVQ_4633_MONOMER or MetaCyc_GCVQ_4863_MONOMER or MetaCyc_GCVQ_2946_MONOMER or MetaCyc_GCVQ_680_MONOMER or MetaCyc_GCVQ_1122_MONOMER or MetaCyc_GCVQ_1887_MONOMER or MetaCyc_GCVQ_2044_MONOMER or MetaCyc_GCVQ_2479_MONOMER

190. MNXR9219_i, EC 2.1.1.196
   2 H(+) + S-adenosyl-L-methionine + cobalt-precorrin-7 <-> CO(2) + S-adenosyl-L-homocysteine + cobalt-precorrin-8x  (intracellular)

191. MNXR37818_i
   cobalt-precorrin-8x <-> cobyrinate  (intracellular)

192. MNXR63614_i, EC 6.3.5.11
   2 H2O + 2 ATP + 2 L-glutamine zwitterion + cobyrinate <-> 3 H(+) + 2 ADP + 2 L-glutamate + 2 phosphate + cob(II)yrinic acid a,c diamide(4-)  (intracellular)
   Genes: MetaCyc_GCVQ_5078_MONOMER or MetaCyc_GCVQ_2955_MONOMER or MetaCyc_GCVQ_6_MONOMER or MetaCyc_GCVQ_80_MONOMER or MetaCyc_GCVQ_1321_MONOMER or MetaCyc_GCVQ_1608_MONOMER or MetaCyc_GCVQ_2582_MONOMER

193. MNXR62101_i, EC 1.16.8.1
   3 H(+) + flavin mononucleotide + 2 cob(I)yrinate a,c-diamide <-> FMNH2 + 2 cob(II)yrinic acid a,c diamide(4-)  (intracellular)
   Genes: MetaCyc_GCVQ_2568_MONOMER

194. MNXR55404_i, EC 1.14.14.5
   H(+) + H2O + glycolaldehyde + flavin mononucleotide + HSO(3)(-) <-> 2-hydroxyethane-1-sulfonate + FMNH2 + dioxygen  (intracellular)
   Genes: MetaCyc_GCVQ_5056_MONOMER

195. MNXR55407_i, EC 1.14.14.5
   H(+) + butanal + H2O + flavin mononucleotide + HSO(3)(-) <-> FMNH2 + dioxygen + butane-1-sulfonate  (intracellular)

196. MNXR63351_i
   2 H(+) + H2O + dioxygen + 4-Imidazolone-5-propanoate <-> NH4(+) + formate + 4-oxoglutaramate  (intracellular)

197. glycinamide ribonucleotide transformylase, EC 2.1.2.-
   H(+) + N(2)-formyl-N(1)-(5-phospho-D-ribosyl)glycinamide(2-) + ADP + phosphate <-> ATP + formate + N(1)-(5-phospho-D-ribosyl)glycinamide(1-)  (intracellular)
   Genes: MetaCyc_GCVQ_3970_MONOMER

198. MNXR22864_i
   H2O + formyl-isoglutamine <-> formate + L-isoglutamine  (intracellular)

199. Formyl-L-methionyl peptide amidohydrolase, EC 3.5.1.88
   H2O + formyl-L-methionyl peptide <-> H(+) + formate + methionyl peptide  (intracellular)
   Genes: MetaCyc_GCVQ_656_MONOMER or MetaCyc_GCVQ_657_MONOMER or MetaCyc_GCVQ_658_MONOMER

200. MNXR37029_i, EC 3.5.1.9
   H2O + N-formylkynurenine <-> 3 H(+) + L-kynurenine zwitterion + formate  (intracellular)

201. MNXR22734_i, EC 6.3.4.3
   ADP + an N10-formyl-tetrahydrofolate + phosphate <-> a tetrahydrofolate-glutamate + ATP + formate  (intracellular)
   Genes: MetaCyc_GCVQ_1333_MONOMER or MetaCyc_GCVQ_1597_MONOMER

202. MNXR20824_i, EC 3.5.4.n2
   H2O + GTP <-> H(+) + diphosphate(3-) + 7,8-dihydro-D-neopterin 2',3'-cyclic phosphate(1-) + formate  (intracellular)
   Genes: MetaCyc_GCVQ_4340_MONOMER

203. GTP 7,8-8,9-dihydrolase, EC 3.5.4.16
   H2O + GTP <-> H(+) + formate + 7,8-dihydroneopterin 3'-triphosphate(4-)  (intracellular)
   Genes: MetaCyc_GCVQ_4340_MONOMER

204. Deoxynucleoside triphosphate:DNA deoxynucleotidyltransferase, EC 2.7.7.31, 2.7.7.49, 2.7.7.7
   2'-deoxyribonucleoside triphosphate + DNA <-> diphosphate(3-) + DNA  (intracellular)
   Genes: MetaCyc_GCVQ_4582_MONOMER or MetaCyc_GCVQ_917_MONOMER or MetaCyc_GCVQ_2808_MONOMER or MetaCyc_GCVQ_4599_MONOMER or MetaCyc_GCVQ_5157_MONOMER or MetaCyc_GCVQ_2876_MONOMER or MetaCyc_GCVQ_3692_MONOMER or MetaCyc_GCVQ_4333_MONOMER or MetaCyc_GCVQ_348_MONOMER or MetaCyc_GCVQ_743_MONOMER or MetaCyc_GCVQ_985_MONOMER or MetaCyc_GCVQ_1782_MONOMER or MetaCyc_GCVQ_1879_MONOMER or MetaCyc_GCVQ_2185_MONOMER or MetaCyc_GCVQ_2856_MONOMER

205. MNXR36846_i, EC 3.1.11.2
   DNA <-> DNA + a nucleoside monophosphate  (intracellular)
   Genes: MetaCyc_GCVQ_943_MONOMER or MetaCyc_GCVQ_2412_MONOMER

206. MNXR61637_i, EC 3.1.11.6
   H2O + single-stranded DNA <-> a single-stranded oligodeoxyribonucleotide + a nucleoside monophosphate  (intracellular)
   Genes: MetaCyc_GCVQ_406_MONOMER or MetaCyc_GCVQ_4071_MONOMER

207. MNXR37944_i, EC 3.1.13.1
   a tRNA precursor with a 5' extension and a long 3' trailer <-> a tRNA precursor with a 5' extension + a nucleoside monophosphate  (intracellular)
   Genes: MetaCyc_GCVQ_2895_MONOMER

208. MNXR37999_i, EC 2.7.7.56
   ribonucleoside diphosphate + a tRNA precursor with a 5' extension <-> a tRNA precursor with a 5' extension and a short 3' extension + phosphate  (intracellular)
   Genes: MetaCyc_GCVQ_10_MONOMER

209. MNXR37998_i, EC 3.1.13.1
   a tRNA precursor with a 5' extension and a long 3' trailer <-> a tRNA precursor with a 5' extension and a short 3' extension + a nucleoside monophosphate  (intracellular)
   Genes: MetaCyc_GCVQ_3007_MONOMER or MetaCyc_GCVQ_1815_MONOMER or MetaCyc_GCVQ_2895_MONOMER

210. MNXR38001_i, EC 3.1.13.5
   a tRNA precursor with a 5' extension and a short 3' extension <-> a tRNA precursor with a 5' extension + a nucleoside monophosphate  (intracellular)
   Genes: MetaCyc_GCVQ_1918_MONOMER

211. MNXR24308_i, EC 3.1.26.5
   a tRNA precursor with a 5' extension <-> a single-stranded RNA + an uncharged tRNA  (intracellular)
   Genes: MetaCyc_GCVQ_3007_MONOMER or MetaCyc_GCVQ_1815_MONOMER

212. MNXR19663_i, EC 3.1.26.3
   RNase III mRNA processing substrate <-> RNase III processing product mRNA + 2 a single-stranded RNA  (intracellular)
   Genes: MetaCyc_GCVQ_3007_MONOMER or MetaCyc_GCVQ_1815_MONOMER or MetaCyc_GCVQ_427_MONOMER

213. MNXR19661_i, EC 3.1.26.12
   RNase E degradation substrate mRNA <-> a single-stranded RNA  (intracellular)
   Genes: MetaCyc_GCVQ_3007_MONOMER or MetaCyc_GCVQ_1815_MONOMER

214. MNXR24321_i, EC 3.1.26.12
   RNase E mRNA processing substrate <-> RNase E processing product mRNA + a single-stranded RNA  (intracellular)
   Genes: MetaCyc_GCVQ_3007_MONOMER or MetaCyc_GCVQ_1815_MONOMER

215. MNXR19665_i, EC 3.1.26.5
   a tRNA precursor with a 5' extension and a short 3' extension <-> a single-stranded RNA + a tRNA precursor with a short 3' extension  (intracellular)
   Genes: MetaCyc_GCVQ_3007_MONOMER or MetaCyc_GCVQ_886_MONOMER or MetaCyc_GCVQ_1815_MONOMER

216. MNXR24322_i, EC 3.1.26.12
   5S rRNA + 2 a single-stranded RNA <-> 9S rRNA  (intracellular)
   Genes: MetaCyc_GCVQ_3007_MONOMER or MetaCyc_GCVQ_1815_MONOMER

217. MNXR24323_i, EC 3.1.26.12
   RNase G degradation substrate mRNA <-> 2 a single-stranded RNA  (intracellular)
   Genes: MetaCyc_GCVQ_3007_MONOMER or MetaCyc_GCVQ_1815_MONOMER

218. MNXR38000_i, EC 2.7.7.56
   ribonucleoside diphosphate + an uncharged tRNA <-> a tRNA precursor with a short 3' extension + phosphate  (intracellular)
   Genes: MetaCyc_GCVQ_10_MONOMER

219. MNXR38002_i, EC 3.1.13.5
   a tRNA precursor with a short 3' extension <-> an uncharged tRNA + a nucleoside monophosphate  (intracellular)
   Genes: MetaCyc_GCVQ_1918_MONOMER

220. MNXR38004_i, EC 3.1.13.1
   a nucleoside monophosphate <-> mutated tRNA  (intracellular)
   Genes: MetaCyc_GCVQ_2895_MONOMER

221. MNXR36848_i, EC 3.1.13.1
   a nucleoside monophosphate <-> RNase II degradation substrate mRNA  (intracellular)
   Genes: MetaCyc_GCVQ_3007_MONOMER or MetaCyc_GCVQ_1815_MONOMER or MetaCyc_GCVQ_2895_MONOMER

222. MNXR36946_i, EC 3.6.1.19
   H2O + ribonucleoside triphosphate <-> H(+) + diphosphate(3-) + a nucleoside monophosphate  (intracellular)
   Genes: MetaCyc_GCVQ_1434_MONOMER

223. MNXR61640_i, EC 3.1.13.5
   a nucleoside monophosphate + polynucleotide <-> a tRNA precursor  (intracellular)
   Genes: MetaCyc_GCVQ_1918_MONOMER

224. 5'-ribonucleotide phosphohydrolase, EC 3.1.3.31, 3.1.3.5
   H2O + a nucleoside monophosphate <-> ribonucleoside + phosphate  (intracellular)
   Genes: MetaCyc_GCVQ_1836_MONOMER

225. MNXR61655_i, EC 3.1.26.4
   H2O + a RNA-DNA hybrid <-> DNA + a nucleoside monophosphate  (intracellular)
   Genes: MetaCyc_GCVQ_3660_MONOMER or MetaCyc_GCVQ_2142_MONOMER

226. MNXR36914_i, EC 3.2.2.23
   DNA + 2,6-diamino-5-formamido-4-hydroxypyrimidine <-> a DNA containing ring-opened 7-methylguanine + H2O  (intracellular)
   Genes: MetaCyc_GCVQ_4555_MONOMER

227. MNXR61938_i, EC 6.5.1.2
   DNA + NAD(+) + (deoxynucleotides)(m) <-> AMP + beta-nicotinamide D-ribonucleotide + (deoxynucleotides)(m)  (intracellular)
   Genes: MetaCyc_GCVQ_4126_MONOMER

228. MNXR63935_i, EC 2.5.1.75
   Dimethylallyl diphosphate + polynucleotide <-> diphosphate(3-) + a tRNA containing N6-dimethylallyladenosine  (intracellular)
   Genes: MetaCyc_GCVQ_4035_MONOMER

229. MNXR24870_i, EC 2.7.7.59
   diphosphate(3-) + a uridylylated PII protein <-> a PII protein + UTP (3-)  (intracellular)
   Genes: MetaCyc_GCVQ_3999_MONOMER

230. MNXR14429_i, EC 3.1.3.2, 3.6.1.29, 3.6.1.5
   H(+) + 2 H(+) + UMP(2-) + 2 phosphate <-> UTP (3-) + 2 H2O  (intracellular)

231. GTP:GTP guanylyltransferase, EC 2.7.7.65
   2 diphosphate(3-) + c-di-GMP(2-) <-> 2 GTP  (intracellular)
   Genes: MetaCyc_GCVQ_3763_MONOMER

232. MNXR21418_i, EC 2.7.7.80
   a carboxy-adenylated small subunit of molybdopterin synthase + diphosphate(3-) <-> a small subunit of molybdopterin synthase + ATP  (intracellular)

233. MNXR63500_i, EC 2.8.1.12
   2 a small subunit of molybdopterin synthase + molybdopterin(3-) <-> 2 a thiocarboxylated small subunit of molybdopterin synthase + precursor Z + H2O  (intracellular)
   Genes: MetaCyc_GCVQ_2380_MONOMER

234. MNXR22178_i, EC 2.8.1.11
   a carboxy-adenylated small subunit of molybdopterin synthase + an [L-cysteine desulfurase]-S-sulfanyl-L-cysteine <-> a thiocarboxylated small subunit of molybdopterin synthase + AMP + an L-cysteine desulfurase  (intracellular)

235. MNXR24160_i, EC 2.8.1.7
   L-cysteine zwitterion + an L-cysteine desulfurase <-> L-alanine zwitterion + an [L-cysteine desulfurase]-S-sulfanyl-L-cysteine  (intracellular)
   Genes: MetaCyc_GCVQ_4006_MONOMER

236. MNXR49618_i
   an L-cysteine desulfurase + S-sulfanyl-[acceptor] <-> an [L-cysteine desulfurase]-S-sulfanyl-L-cysteine + a sulfur acceptor  (intracellular)
   Genes: MetaCyc_GCVQ_4006_MONOMER

237. MNXR22265_i
   AMP + an L-cysteine desulfurase + a thiocarboxy-adenylated-[ThiS-Protein] <-> an [L-cysteine desulfurase]-S-sulfanyl-L-cysteine + a carboxy-adenylated-[ThiS sulfur-carrier protein]  (intracellular)

238. MNXR24016_i
   a ThiI sulfur-carrier protein + AMP + a thiocarboxy-adenylated-[ThiS-Protein] <-> a [ThiI sulfur-carrier protein]-S-sulfanylcysteine + a carboxy-adenylated-[ThiS sulfur-carrier protein]  (intracellular)

239. MNXR49832_i, EC 2.8.1.7
   L-cysteine zwitterion + a [ThiI sulfur-carrier protein]-L-cysteine <-> a [ThiI sulfur-carrier protein]-S-sulfanylcysteine + L-alanine zwitterion  (intracellular)
   Genes: MetaCyc_GCVQ_4006_MONOMER

240. MNXR62633_i, EC 2.8.1.7
   H(+) + L-cysteine zwitterion + a sulfur acceptor <-> L-alanine zwitterion + S-sulfanyl-[acceptor]  (intracellular)
   Genes: MetaCyc_GCVQ_4006_MONOMER

241. MNXR49860_i, EC 2.8.1.-
   H(+) + S-adenosyl-L-homocysteine + 5'-deoxyadenosine + L-methionine zwitterion + an unsulfurated sulfur acceptor + 2-methylthio-N-6-isopentyl adenosine-37 tRNA <-> 2 S-adenosyl-L-methionine + N-6-isopentyl adenosine-37 tRNA + S-sulfanyl-[acceptor]  (intracellular)
   Genes: MetaCyc_GCVQ_3744_MONOMER or MetaCyc_GCVQ_579_MONOMER

242. MNXR49040_i, EC 2.8.1.6
   H(+) + biotin + 2 5'-deoxyadenosine + 2 L-methionine zwitterion + an unsulfurated sulfur acceptor <-> dethiobiotin(1-) + 2 S-adenosyl-L-methionine + S-sulfanyl-[acceptor]  (intracellular)
   Genes: MetaCyc_GCVQ_2958_MONOMER or MetaCyc_GCVQ_1449_MONOMER

243. MNXR19361_i, EC 2.1.1.77
   H(+) + S-adenosyl-L-homocysteine + a protein L-β-isoaspartate α-methyl ester <-> S-adenosyl-L-methionine + a [protein]-L-β-isoaspartate  (intracellular)
   Genes: MetaCyc_GCVQ_2767_MONOMER or MetaCyc_GCVQ_2771_MONOMER

244. MNXR23725_i, EC 2.1.1.64
   H(+) + S-adenosyl-L-homocysteine + ubiquinol-10 <-> S-adenosyl-L-methionine + 3-demethylubiquinol-10  (intracellular)
   Genes: MetaCyc_GCVQ_2630_MONOMER

245. MNXR1632_i, EC 2.1.1.64
   H(+) + S-adenosyl-L-homocysteine + ubiquinol-8 <-> S-adenosyl-L-methionine + 3-demethylubiquinol-8  (intracellular)
   Genes: MetaCyc_GCVQ_4558_MONOMER or MetaCyc_GCVQ_4559_MONOMER or MetaCyc_GCVQ_510_MONOMER or MetaCyc_GCVQ_2630_MONOMER

246. MNXR49698_i, EC 2.1.1.-
   S-adenosyl-L-homocysteine + a methylated methyl acceptor <-> S-adenosyl-L-methionine + a demethylated methyl acceptor  (intracellular)

247. MNXR23718_i, EC 2.1.1.64
   H(+) + ubiquinol-7 + S-adenosyl-L-homocysteine <-> S-adenosyl-L-methionine + 3-demethylubiquinol-7  (intracellular)

248. MNXR35271_i, EC 2.1.1.64
   H(+) + S-adenosyl-L-homocysteine + ubiquinol-9 <-> S-adenosyl-L-methionine + 3-demethylubiquinol-9  (intracellular)

249. MNXR13760_i, EC 2.1.1.64
   H(+) + S-adenosyl-L-homocysteine + ubiquinol-6 <-> S-adenosyl-L-methionine + 3-demethylubiquinol-6  (intracellular)
   Genes: MetaCyc_GCVQ_2630_MONOMER

250. MNXR17541_i, EC 2.1.1.-
   H(+) + S-adenosyl-L-homocysteine + cobalt-precorrin-7 <-> S-adenosyl-L-methionine + cobalt-precorrin-6B  (intracellular)

251. MNXR1262_i
   H(+) + cobalt-precorrin-6A + NADPH <-> cobalt-precorrin-6B + NADP(+)  (intracellular)

252. MNXR23866_i, EC 1.3.1.39
   H(+) + NADPH + a trans hex-2-enoyl-[acp] <-> NADP(+) + a hexanoyl-[acp]  (intracellular)

253. MNXR63793_i, EC 2.3.1.41
   H(+) + a hexanoyl-[acp] + malonyl-CoA <-> CoA + CO(2) + a 3-oxo-octanoyl-[acp]  (intracellular)
   Genes: MetaCyc_GCVQ_848_MONOMER or MetaCyc_GCVQ_1258_MONOMER or MetaCyc_GCVQ_4633_MONOMER or MetaCyc_GCVQ_4863_MONOMER or MetaCyc_GCVQ_2946_MONOMER or MetaCyc_GCVQ_680_MONOMER or MetaCyc_GCVQ_1122_MONOMER or MetaCyc_GCVQ_1887_MONOMER or MetaCyc_GCVQ_2044_MONOMER or MetaCyc_GCVQ_2479_MONOMER

254. MNXR23868_i, EC 1.1.1.100
   H(+) + NADPH + a 3-oxo-octanoyl-[acp] <-> a (R)-3-hydroxyoctanoyl-[acp] + NADP(+)  (intracellular)

255. MNXR20007_i, EC 4.2.1.59
   H2O + a trans oct-2-enoyl-[acp] <-> a (R)-3-hydroxyoctanoyl-[acp]  (intracellular)

256. MNXR23869_i, EC 1.3.1.39
   H(+) + NADPH + a trans oct-2-enoyl-[acp] <-> NADP(+) + an octanoyl-[acp]  (intracellular)

257. MNXR37882_i, EC 2.3.1.41
   CO(2) + a 3-oxo-decanoyl-[acp] + holo-[acyl-carrier protein] <-> an octanoyl-[acp] + a malonyl-[acp]  (intracellular)
   Genes: MetaCyc_GCVQ_2946_MONOMER or MetaCyc_GCVQ_680_MONOMER or MetaCyc_GCVQ_1887_MONOMER or MetaCyc_GCVQ_2479_MONOMER

258. MNXR63794_i, EC 2.3.1.41
   H(+) + an octanoyl-[acp] + malonyl-CoA <-> CoA + CO(2) + a 3-oxo-decanoyl-[acp]  (intracellular)
   Genes: MetaCyc_GCVQ_848_MONOMER or MetaCyc_GCVQ_1258_MONOMER or MetaCyc_GCVQ_4633_MONOMER or MetaCyc_GCVQ_4863_MONOMER or MetaCyc_GCVQ_2946_MONOMER or MetaCyc_GCVQ_680_MONOMER or MetaCyc_GCVQ_1122_MONOMER or MetaCyc_GCVQ_1887_MONOMER or MetaCyc_GCVQ_2044_MONOMER or MetaCyc_GCVQ_2479_MONOMER

259. MNXR23871_i, EC 1.1.1.100
   H(+) + NADPH + a 3-oxo-decanoyl-[acp] <-> NADP(+) + an (R)-3-hydroxydecanoyl-[acp]  (intracellular)

260. MNXR20342_i, EC 4.2.1.59
   H2O + a trans-Δ2-decenoyl-[acp] <-> an (R)-3-hydroxydecanoyl-[acp]  (intracellular)
   Genes: MetaCyc_GCVQ_4633_MONOMER or MetaCyc_GCVQ_4863_MONOMER or MetaCyc_GCVQ_1122_MONOMER or MetaCyc_GCVQ_2044_MONOMER

261. MNXR23872_i, EC 1.3.1.39
   H(+) + NADPH + a trans-Δ2-decenoyl-[acp] <-> NADP(+) + a decanoyl-[acp]  (intracellular)

262. MNXR37883_i, EC 2.3.1.41
   CO(2) + a 3-oxo-dodecanoyl-[acp] + holo-[acyl-carrier protein] <-> a decanoyl-[acp] + a malonyl-[acp]  (intracellular)
   Genes: MetaCyc_GCVQ_2946_MONOMER or MetaCyc_GCVQ_680_MONOMER or MetaCyc_GCVQ_1887_MONOMER or MetaCyc_GCVQ_2479_MONOMER

263. MNXR63795_i, EC 2.3.1.41
   H(+) + a decanoyl-[acp] + malonyl-CoA <-> CoA + CO(2) + a 3-oxo-dodecanoyl-[acp]  (intracellular)
   Genes: MetaCyc_GCVQ_848_MONOMER or MetaCyc_GCVQ_1258_MONOMER or MetaCyc_GCVQ_4633_MONOMER or MetaCyc_GCVQ_4863_MONOMER or MetaCyc_GCVQ_2946_MONOMER or MetaCyc_GCVQ_680_MONOMER or MetaCyc_GCVQ_1122_MONOMER or MetaCyc_GCVQ_1887_MONOMER or MetaCyc_GCVQ_2044_MONOMER or MetaCyc_GCVQ_2479_MONOMER

264. MNXR23874_i, EC 1.1.1.100
   H(+) + NADPH + a 3-oxo-dodecanoyl-[acp] <-> a (R)-3-hydroxydodecanoyl-[acp] + NADP(+)  (intracellular)

265. MNXR23875_i, EC 4.2.1.59
   H2O + a trans dodec-2-enoyl-[acp] <-> a (R)-3-hydroxydodecanoyl-[acp]  (intracellular)

266. Ferredoxin:NADP+ oxidoreductase, EC 1.18.1.2
   H(+) + 2 reduced ferredoxin + NADP(+) <-> 2 oxidized ferredoxin + NADPH  (intracellular)
   Genes: MetaCyc_GCVQ_669_MONOMER

267. MNXR61480_i, EC 1.2.7.3
   CO(2) + 2 reduced ferredoxin + succinyl-CoA <-> CoA + 2 oxidized ferredoxin + 2-oxoglutarate  (intracellular)

268. MNXR3069_i, EC 1.1.1.42
   D-threo-isocitrate(3-) + NADP(+) <-> CO(2) + 2-oxoglutarate + NADPH  (intracellular)
   Genes: MetaCyc_GCVQ_5013_MONOMER or MetaCyc_GCVQ_448_MONOMER

269. phytanoyl-CoA, 2-oxoglutarate:oxygen oxidoreductase (2-hydroxylating), EC 1.14.11.18
   CO(2) + succinate(2-) + 2-hydroxyphytanoyl-CoA(4-) <-> 2-oxoglutarate + dioxygen + phytanoyl-CoA(4-)  (intracellular)
   Genes: MetaCyc_GCVQ_3194_MONOMER

270. L-glutamate:ferredoxin oxidoreductase (deaminating), EC 1.4.7.1
   3 H(+) + NH4(+) + 2 reduced ferredoxin + 2-oxoglutarate <-> 2 oxidized ferredoxin + H2O + L-glutamate  (intracellular)
   Genes: MetaCyc_GCVQ_497_MONOMER

271. plastocyanin:ferredoxin oxidoreductase (light-dependent), EC 1.97.1.12
   reduced ferredoxin + an oxidized plastocyanin <-> oxidized ferredoxin + hnu + a reduced plastocyanin  (intracellular)

272. MNXR26753_i, EC 1.10.3.9
   2 plastoquinol-9 + dioxygen <-> 2 plastoquinone-9 + 2 H2O + 4 hnu  (intracellular)

273. Plastoquinol:oxidized-plastocyanin oxidoreductase, EC 1.10.9.1, 1.10.99.1
   2 H(+) + plastoquinol-9 + 2 an oxidized plastocyanin <-> 4 H(+) + plastoquinone-9 + 2 a reduced plastocyanin  (intracellular)

274. hydrogen:ferredoxin oxidoreductase, EC 1.12.7.2, 1.12.99.-
   2 H(+) + reduced ferredoxin <-> oxidized ferredoxin + H2  (intracellular)

275. MNXR57132_i, EC 1.2.7.4
   H(+) + CO(2) + reduced ferredoxin <-> oxidized ferredoxin + H2O + carbon monoxide  (intracellular)

276. MNXR61853_i, EC 2.3.1.169
   CoA + a [methyl-Co(III) corrinoid Fe-S protein] + carbon monoxide <-> acetyl-CoA(4-) + a [Co(I) corrinoid Fe-S protein]  (intracellular)

277. MNXR20546_i, EC 2.1.1.258
   5-methyltetrahydrofolate(2-) + a [Co(I) corrinoid Fe-S protein] <-> (6S)-5,6,7,8-tetrahydrofolate + a [methyl-Co(III) corrinoid Fe-S protein]  (intracellular)